Lipopolysaccharide biosynthesis in Escherichia coli TW07793
Subsystem of AGORA2 Escherichia coli TW07793, a genome-scale metabolic model of Escherichia coli TW07793, version 2.01. It holds 30 reactions and 21 genes.

reaction | equation | compartment | EC | gene rule | PMID
KDOPSr: 3-deoxy-D-manno-octulosonic-acid 8-phosphate synthease, reversible | D-Arabinose 5-phosphate + H2O + Phosphoenolpyruvate <-> 3-Deoxy-D-manno-octulosonate 8-phosphate + phosphate | cytosol | 2.5.1.55 | ECTW07793_RS00705 | -
KDOPP: 3-deoxy-manno-octulosonate-8-phosphatase | H2O + 3-Deoxy-D-manno-octulosonate 8-phosphate -> 3-Deoxy-D-manno-2-octulosonate + phosphate | cytosol | 3.1.3.45 | ECTW07793_RS18125 | -
KDOCT2: 3-deoxy-manno-octulosonate cytidylyltransferase | CTP + 3-Deoxy-D-manno-2-octulosonate -> CMP-3-deoxy-D-manno-octulosonate + Diphosphate | cytosol | 2.7.7.38 | ECTW07793_RS02045 | -
CDOSKT: 3-deoxy-D-manno-octulosonic acid transferase | CMP-3-deoxy-D-manno-octulosonate + KDO-lipid IV(A) <-> CMP + H+ + KDO(2)-lipid IV(A) | cytosol | 2.4.99.13 | - | -
EDTXS1: Endotoxin Synthesis (lauroyl transferase) | Dodecanoyl-ACP (n-C12:0ACP) + KDO(2)-lipid IV(A) -> acyl carrier protein + KDO(2)-lipid IV(A) with laurate | cytosol | 2.3.1.- | ECTW07793_RS13335 or ECTW07793_RS10695 or ECTW07793_RS01460 | -
EDTXS2: Endotoxin Synthesis (myristoyl transferase) | KDO(2)-lipid IV(A) with laurate + Myristoyl-ACP (n-C14:0ACP) -> acyl carrier protein + KDO(2)-lipid (A) | cytosol | 2.3.1.- | - | -
HEPT1: heptosyltransferase I (LPS core synthesis) | ADP-L-glycero-D-manno-heptose + KDO(2)-lipid (A) -> ADP + H+ + heptosyl-kdo2-lipidA | cytosol | 2.4.1.- | ECTW07793_RS16135 | -
HEPT2: heptosyltransferase II (LPS core synthesis) | ADP-L-glycero-D-manno-heptose + heptosyl-kdo2-lipidA -> ADP + H+ + heptosyl-heptosyl-kdo2-lipidA | cytosol | 2.4.1.- | ECTW07793_RS16140 | -
HEPK1: LPS heptose kinase I (LPS core synthesis) | ATP + heptosyl-heptosyl-kdo2-lipidA -> ADP + H+ + phospho-heptosyl-heptosyl-kdo2-lipidA | cytosol | 2.7.1.166 | ECTW07793_RS16105 | -
HEPT3: heptosyltransferase III (LPS core synthesis) | ADP-L-glycero-D-manno-heptose + phospho-heptosyl-heptosyl-kdo2-lipidA -> ADP + H+ + heptosyl-phospho-heptosyl-heptosyl-kdo2-lipidA | cytosol | 2.4.1.- | ECTW07793_RS16095 | -
HEPK2: LPS heptose kinase II (LPS core synthesis) | ATP + heptosyl-phospho-heptosyl-heptosyl-kdo2-lipidA -> ADP + H+ + phospho-heptosyl-phospho-heptosyl-heptosyl-kdo2-lipidA | cytosol | 2.7.1.167 | ECTW07793_RS16115 | -
MOAT3C: 3-deoxy-D-manno-octulosonic acid transferase III (LPS core biosynthesis) | CMP-3-deoxy-D-manno-octulosonate + phospho-heptosyl-phospho-heptosyl-heptosyl-kdo2-lipidA -> CMP + H+ + kdo-phospho-heptosyl-phospho-heptosyl-heptosyl-kdo2-lipidA | cytosol | 2.4.99.12 | - | -
RHAT1: rhamnosyltransferase I (LPS core biosynthesis) | dTDP-L-rhamnose + kdo-phospho-heptosyl-phospho-heptosyl-heptosyl-kdo2-lipidA -> dTDP + H+ + inner core oligosaccharide lipid A (E coli) | cytosol | 2.4.1.- | - | -
GLCTR1: glucosyltransferase I (LPS core synthesis) | inner core oligosaccharide lipid A (E coli) + UDPglucose -> glucosyl-inner core oligosaccharide lipid A + H+ + UDP | cytosol | 2.4.1.- | ECTW07793_RS16100 | -
GALT1: galactosyltransferase I (LPS core synthesis) | glucosyl-inner core oligosaccharide lipid A + UDPglucose -> galactosyl-glucosyl-inner core oligosaccharide lipid A + H+ + UDP | cytosol | 2.4.1.- | - | -
GLCTR2: glucosyltransferase II (LPS core synthesis) | galactosyl-glucosyl-inner core oligosaccharide lipid A + UDPglucose -> glucosyl-galactosyl-glucosyl-inner core oligosaccharide lipid A + H+ + UDP | cytosol | 2.4.1.- | ECTW07793_RS16110 | -
GLCTR3: glucosyltransferase III (LPS core synthesis) | glucosyl-galactosyl-glucosyl-inner core oligosaccharide lipid A + UDPglucose -> glucosyl-glucosyl-galactosyl-glucosyl-inner core oligosaccharide lipid A + H+ + UDP | cytosol | 2.4.1.- | - | -
HEPT4: heptosyltransferase IV (LPS core synthesis) | ADP-L-glycero-D-manno-heptose + glucosyl-glucosyl-galactosyl-glucosyl-inner core oligosaccharide lipid A -> ADP + core oligosaccharide lipid A + H+ | cytosol | 2.4.1.56 | ECTW07793_RS16125 | -
MOAT: 3-deoxy-D-manno-octulosonic acid transferase | CMP-3-deoxy-D-manno-octulosonate + 2,3,23-Tetrakis(beta-hydroxymyristoyl)-D-glucosaminyl-1,6-beta-D-glucosamine 1,4-bisphosphate -> CMP + H+ + KDO-lipid IV(A) | cytosol | 2.4.99.12 | - | -
S7PIr: sedoheptulose 7-phosphate isomerase (reversible) | Sedoheptulose 7-phosphate <-> D-Glycero-D-manno-heptose 7-phosphate | cytosol | 5.3.1.- | - | -
GMHEPK: D-glycero-D-manno-heptose 7-phosphate kinase | ATP + D-Glycero-D-manno-heptose 7-phosphate -> ADP + D-Glycero-D-manno-heptose 1,7-bisphosphate + H+ | cytosol | 2.7.1.167, 2.7.7.70 | - | -
GMHEPPA: D-glycero-D-manno-heptose 1,7-bisphosphate phosphatase | D-Glycero-D-manno-heptose 1,7-bisphosphate + H2O -> D-Glycero-D-manno-heptose 1-phosphate + phosphate | cytosol | 3.1.3.82, 3.1.3.83 | ECTW07793_RS05845 | -
GMHEPAT: D-glycero-D-manno-hepose 1-phosphate adenyltransferase | ATP + D-Glycero-D-manno-heptose 1-phosphate + H+ -> ADP-D-glycero-D-manno-heptose + Diphosphate | cytosol | 2.7.1.167, 2.7.7.70 | - | -
AGMHE: ADP-D-glycero-D-manno-heptose epimerase | ADP-D-glycero-D-manno-heptose -> ADP-L-glycero-D-manno-heptose | cytosol | 5.1.3.20 | ECTW07793_RS16145 | -
TDPDRRr: dTDP-4-dehydrorhamnose reductase, reversible | dTDP-4-dehydro-6-deoxy-L-mannose(2-) + H+ + NADPH <-> dTDP-L-rhamnose + NADP+ | cytosol | 1.1.1.133 | - | -
UHGADA: UDP-3-O-acetylglucosamine deacetylase | H2O + UDP-3-O-(3-hydroxytetradecanoyl)-N-acetylglucosamine -> Acetate + UDP-3-O-(3-hydroxytetradecanoyl)-D-glucosamine | cytosol | 3.5.1.108 | ECTW07793_RS06345 | -
U23GAAT: UDP-3-O-(3-hydroxymyristoyl)glucosamine acyltransferase | (R)-3-Hydroxytetradecanoyl-[acyl-carrier protein] + UDP-3-O-(3-hydroxytetradecanoyl)-D-glucosamine -> acyl carrier protein + H+ + UDP-2,3-bis(3-hydroxytetradecanoyl)glucosamine | cytosol | 2.3.1.191 | ECTW07793_RS05955 | -
LPADSS: Lipid A disaccaride synthase | 2,3-Bis(3-hydroxytetradecanoyl)-beta-D-glucosaminyl 1-phosphate + UDP-2,3-bis(3-hydroxytetradecanoyl)glucosamine -> H+ + Lipid A Disaccharide + UDP | cytosol | 2.4.1.182 | ECTW07793_RS05940 | -
TDSK: Tetraacyldisaccharide 4kinase | ATP + Lipid A Disaccharide -> ADP + H+ + 2,3,23-Tetrakis(beta-hydroxymyristoyl)-D-glucosaminyl-1,6-beta-D-glucosamine 1,4-bisphosphate | cytosol | 2.7.1.130 | ECTW07793_RS02060 | -
USHD: UDP-sugar hydrolase | H2O + UDP-2,3-bis(3-hydroxytetradecanoyl)glucosamine -> 2 H+ + 2,3-Bis(3-hydroxytetradecanoyl)-beta-D-glucosaminyl 1-phosphate + UMP | cytosol | 3.6.1.45 | ECTW07793_RS03825 | -

Genes: ECTW07793_RS16145, ECTW07793_RS13335, ECTW07793_RS10695, ECTW07793_RS01460, ECTW07793_RS16100, ECTW07793_RS16110, ECTW07793_RS05845, ECTW07793_RS16105, ECTW07793_RS16115, ECTW07793_RS16135, ECTW07793_RS16140, ECTW07793_RS16095, ECTW07793_RS16125, ECTW07793_RS02045, ECTW07793_RS18125, ECTW07793_RS00705, ECTW07793_RS05940, ECTW07793_RS02060, ECTW07793_RS05955, ECTW07793_RS06345, ECTW07793_RS03825